One subsystem of Lactobacillus rhamnosus R0011 (Tjmoutinho/Lactobacillus), a genome-scale metabolic model of Lacticaseibacillus rhamnosus R0011: 45 reactions and 38 genes.
The model file names no subsystems; reactions are grouped by the subsystem or pathway that their identifiers have in BiGG, VMH, KEGG or MetaCyc, so a group may be only a fragment of its pathway.

1. ATP:CMP phosphotransferase, EC 2.7.4.14, 2.7.4.25
   ATP + CMP + H+ ⇌ ADP + CDP  (cytosol)
   Genes: 880592_._5_._peg_._505

2. 2'-Deoxycytidine diphosphate:oxidized-thioredoxin 2'-oxidoreductase, EC 1.17.4.1
   CDP + trdrd → H2O + dCDP + trdox  (cytosol)
   Genes: 880592_._5_._peg_._2067 and 880592_._5_._peg_._595 and 880592_._5_._peg_._596

3. ATP:dCDP phosphotransferase, EC 2.7.4.6
   ATP + dCDP ⇌ ADP + dCTP  (cytosol)
   Genes: 880592_._5_._peg_._2057

4. dCTP aminohydrolase (dUMP-forming), EC 3.5.4.30
   2 H2O + dCTP ⇌ PPi + NH3 + H+ + dUMP  (cytosol)
   Genes: 880592_._5_._peg_._644

5. ATP:deoxyuridine 5'-phosphotransferase, EC 2.7.1.21
   ATP + Deoxyuridine ⇌ ADP + H+ + dUMP  (cytosol)
   Genes: 880592_._5_._peg_._278

6. ATP:dUMP phosphotransferase, EC 2.7.4.4, 2.7.4.9
   ATP + H+ + dUMP ⇌ ADP + dUDP  (cytosol)
   Genes: 880592_._5_._peg_._766

7. ATP:dUDP phosphotransferase, EC 2.7.4.6
   ATP + dUDP ⇌ ADP + dUTP  (cytosol)
   Genes: 880592_._5_._peg_._2057

8. dUTP nucleotidohydrolase, EC 3.6.1.19, 3.6.1.23
   H2O + dUTP → PPi + 2 H+ + dUMP  (cytosol)
   Genes: 880592_._5_._peg_._2193 or 880592_._5_._peg_._30

9. 5,10-Methylenetetrahydrofolate:dUMP C-methyltransferase, EC 2.1.1.45
   5-10-Methylenetetrahydrofolate + dUMP → dTMP + Dihydrofolate  (cytosol)
   Genes: 880592_._5_._peg_._515

10. ATP:thymidine 5'-phosphotransferase, EC 2.7.1.21
   ATP + Thymidine ⇌ ADP + H+ + dTMP  (cytosol)
   Genes: 880592_._5_._peg_._278

11. ATP:dTMP phosphotransferase, EC 2.7.4.12, 2.7.4.13, 2.7.4.9
   ATP + H+ + dTMP ⇌ ADP + dTDP  (cytosol)
   Genes: 880592_._5_._peg_._2764

12. ATP:dTDP phosphotransferase, EC 2.7.4.6
   ATP + dTDP ⇌ ADP + TTP  (cytosol)
   Genes: 880592_._5_._peg_._2057

13. ATP:dCMP phosphotransferase, EC 2.7.4.14, 2.7.4.25
   ATP + H+ + dCMP ⇌ ADP + dCDP  (cytosol)
   Genes: 880592_._5_._peg_._505

14. NADPH:oxidized-thioredoxin oxidoreductase, EC 1.6.4.5, 1.8.1.9
   NADPH + H+ + trdox ⇌ NADP + trdrd  (cytosol)
   Genes: 880592_._5_._peg_._2135 or 880592_._5_._peg_._77

15. 2'-Deoxyuridine 5'-triphosphate:oxydized-thioredoxin 2'-oxidoreductase, EC 1.17.4.2
   CTP + trdrd → H2O + dCTP + trdox  (cytosol)
   Genes: 880592_._5_._peg_._1517

16. 2'-Deoxyuridine 5'-triphosphate:oxydized-thioredoxin 2'-oxidoreductase, EC 1.17.4.2
   UTP + trdrd → H2O + dUTP + trdox  (cytosol)
   Genes: 880592_._5_._peg_._1517

17. 2'-Deoxyuridine 5'-diphosphate:oxidized-thioredoxin 2'-oxidoreductase, EC 1.17.4.1
   UDP + trdrd → H2O + dUDP + trdox  (cytosol)
   Genes: 880592_._5_._peg_._2067 and 880592_._5_._peg_._595 and 880592_._5_._peg_._596

18. ATP:CDP phosphotransferase, EC 2.7.4.6
   ATP + CDP ⇌ ADP + CTP  (cytosol)
   Genes: 880592_._5_._peg_._2057

19. UTP:ammonia ligase(ADP-forming), EC 6.3.4.2
   ATP + NH3 + UTP ⇌ ADP + Phosphate + CTP + 2 H+  (cytosol)
   Genes: 880592_._5_._peg_._1015 or 880592_._5_._peg_._1282

20. dCMP aminohydrolase, EC 3.5.4.12
   H2O + H+ + dCMP → NH3 + dUMP  (cytosol)
   Genes: 880592_._5_._peg_._608

21. (S)-Dihydroorotate amidohydrolase, EC 3.5.2.3
   H2O + S-Dihydroorotate ⇌ H+ + N-Carbamoyl-L-aspartate  (cytosol)
   Genes: 880592_._5_._peg_._579

22. ITP:cytidine 5'-phosphotransferase, EC 2.7.1.48
   ITP + Cytidine ⇌ CMP + H+ + IDP  (cytosol)
   Genes: 880592_._5_._peg_._505

23. ITP:uridine 5'-phosphotransferase, EC 2.7.1.48
   ITP + Uridine ⇌ H+ + IDP + UMP  (cytosol)
   Genes: 880592_._5_._peg_._805

24. GTP:uridine 5'-phosphotransferase, EC 2.7.1.48
   GTP + Uridine ⇌ GDP + H+ + UMP  (cytosol)
   Genes: 880592_._5_._peg_._805

25. ATP:UMP phosphotransferase, EC 2.7.4.14, 2.7.4.22, 2.7.4.4
   ATP + H+ + UMP ⇌ ADP + UDP  (cytosol)
   Genes: 880592_._5_._peg_._2340 or 880592_._5_._peg_._766

26. ATP:uridine 5'-phosphotransferase, EC 2.7.1.48
   ATP + Uridine ⇌ ADP + H+ + UMP  (cytosol)
   Genes: 880592_._5_._peg_._805

27. GTP:cytidine 5'-phosphotransferase, EC 2.7.1.-, 2.7.1.48
   GTP + Cytidine ⇌ GDP + CMP + H+  (cytosol)
   Genes: 880592_._5_._peg_._805

28. 2',3'-Cyclic CMP 3'-nucleotidohydrolase, EC 3.1.4.16
   H2O + 2',3'-Cyclic CMP → H+ + 3'-CMP  (cytosol)
   Genes: 880592_._5_._peg_._487

29. 2',3'-Cyclic UMP 3'-nucleotidohydrolase, EC 3.1.4.16
   H2O + 2',3'-Cyclic UMP → H+ + 3'-UMP  (cytosol)
   Genes: 880592_._5_._peg_._487

30. hydrogen-carbonate:L-glutamine amido-ligase (ADP-forming, carbamate-phosphorylating), EC 6.3.5.5
   H2O + 2 ATP + L-Glutamine + H2CO3 → 2 ADP + Phosphate + L-Glutamate + 2 H+ + Carbamoylphosphate  (cytosol)
   Genes: 880592_._5_._peg_._577 and 880592_._5_._peg_._578

31. Carbamoyl-phosphate:L-aspartate carbamoyltransferase, EC 2.1.3.2
   L-Aspartate + Carbamoylphosphate → Phosphate + H+ + N-Carbamoyl-L-aspartate  (cytosol)
   Genes: 880592_._5_._peg_._580

32. ATP:cytidine 5'-phosphotransferase, EC 2.7.1.-, 2.7.1.213, 2.7.1.48
   ATP + Cytidine ⇌ ADP + CMP + H+  (cytosol)
   Genes: 880592_._5_._peg_._805

33. Deoxycytidine aminohydrolase, EC 3.5.4.14, 3.5.4.5
   H2O + H+ + Deoxycytidine → NH3 + Deoxyuridine  (cytosol)
   Genes: 880592_._5_._peg_._644 or 880592_._5_._peg_._775

34. deoxyuridine:orthophosphate 2-deoxy-D-ribosyltransferase, EC 2.4.2.1, 2.4.2.23, 2.4.2.3
   Phosphate + Deoxyuridine ⇌ Uracil + deoxyribose-1-phosphate  (cytosol)
   Genes: 880592_._5_._peg_._1680 or 880592_._5_._peg_._2710

35. uracil hydro-lyase (adding D-ribose 5-phosphate;pseudouridine-5'-phosphate-forming), EC 3.2.-.-, 4.2.1.70
   Uracil + ribose-5-phosphate → H2O + Pseudouridine 5'-phosphate  (cytosol)
   Genes: 880592_._5_._peg_._13 and 880592_._5_._peg_._499 and 880592_._5_._peg_._583

36. UMP:diphosphate phospho-alpha-D-ribosyltransferase, EC 2.4.2.9
   Uracil + PRPP → PPi + H+ + UMP  (cytosol)
   Genes: 880592_._5_._peg_._284 and 880592_._5_._peg_._582

37. Uridine:phosphate alpha-D-ribosyltransferase, EC 2.4.2.2, 2.4.2.3
   Phosphate + Uridine ⇌ Uracil + Ribose 1-phosphate  (cytosol)
   Genes: 880592_._5_._peg_._2710 or 880592_._5_._peg_._2214

38. Cytidine:orthophosphate alpha-D-ribosyltransferase, EC 2.4.2.2
   Phosphate + Cytidine ⇌ Cytosine + Ribose 1-phosphate  (cytosol)
   Genes: 880592_._5_._peg_._2710

39. (S)-dihydroorotate:fumarate oxidoreductase, EC 1.3.3.1, 1.3.98.1
   O2 + S-Dihydroorotate → H2O2 + Orotate  (cytosol)
   Genes: 880592_._5_._peg_._878

40. Orotidine-5'-phosphate:diphosphate phospho-alpha-D-ribosyl-transferase, EC 2.4.2.10
   PRPP + Orotate → PPi + H+ + Orotidylic acid  (cytosol)
   Genes: 880592_._5_._peg_._574 or 880592_._5_._peg_._896

41. orotidine-5'-phosphate carboxy-lyase (UMP-forming), EC 4.1.1.23
   H+ + Orotidylic acid → CO2 + UMP  (cytosol)
   Genes: 880592_._5_._peg_._575

42. Cytidine aminohydrolase, EC 3.5.4.5
   H2O + H+ + Cytidine → NH3 + Uridine  (cytosol)
   Genes: 880592_._5_._peg_._644 or 880592_._5_._peg_._775

43. ATP:UDP phosphotransferase, EC 2.7.4.6
   ATP + UDP ⇌ ADP + UTP  (cytosol)
   Genes: 880592_._5_._peg_._2057

44. UTP:L-glutamine amido-ligase (ADP-forming), EC 6.3.4.2
   H2O + ATP + L-Glutamine + UTP → ADP + Phosphate + L-Glutamate + CTP + 2 H+  (cytosol)
   Genes: 880592_._5_._peg_._1015 or 880592_._5_._peg_._1282

45. UTP:cytidine 5'-phosphotransferase, EC 2.7.1.48
   UTP + Cytidine ⇌ UDP + CMP + H+  (cytosol)
   Genes: 880592_._5_._peg_._805

Genes: 880592_._5_._peg_._505, 880592_._5_._peg_._2057, 880592_._5_._peg_._1517, 880592_._5_._peg_._575, 880592_._5_._peg_._608, 880592_._5_._peg_._574, 880592_._5_._peg_._896, 880592_._5_._peg_._579, 880592_._5_._peg_._805, 880592_._5_._peg_._487, 880592_._5_._peg_._278, 880592_._5_._peg_._13, 880592_._5_._peg_._499, 880592_._5_._peg_._583, 880592_._5_._peg_._284, 880592_._5_._peg_._582, 880592_._5_._peg_._1015, 880592_._5_._peg_._1282, 880592_._5_._peg_._580, 880592_._5_._peg_._577, 880592_._5_._peg_._578, 880592_._5_._peg_._644, 880592_._5_._peg_._2710, 880592_._5_._peg_._2214, 880592_._5_._peg_._766, 880592_._5_._peg_._775, 880592_._5_._peg_._878, 880592_._5_._peg_._2067, 880592_._5_._peg_._595, 880592_._5_._peg_._596, 880592_._5_._peg_._2340, 880592_._5_._peg_._1680, 880592_._5_._peg_._2193, 880592_._5_._peg_._30, 880592_._5_._peg_._2764, 880592_._5_._peg_._2135, 880592_._5_._peg_._77, 880592_._5_._peg_._515

Subsystem: Pyrimidine metabolism